De Novo Triacylglycerol Biosynthesis TG(20:0/20:0/20:4(8Z,11Z,14Z,17Z)) (SMP0091462, PW092482)

Organism: Rattus norvegicus
Category: Metabolite Pathway / Metabolic
Propagated by homology from SMP0018971

Summary
A triglyceride (TG, triacylglycerol, TAG, or triacylglyceride) is an ester derived from glycerol and three fatty acids. Triglycerides are the main constituents of body fat in humans and other animals, as well as vegetable fat. They are also present in the blood to enable the bidirectional transference of adipose fat and blood glucose from the liver, and are a major component of human skin oils (Wikipedia). De novo biosynthesis of triglycerides is also known as the phosphatidic acid pathway, and it is mainly associated with the liver and adipose tissue. All membrane-localized enzymes are coloured dark green in the image. First, dihydroxyacetone phosphate (or glycerone phosphate) from glycolysis is used by the cytosolic enzyme glycerol-3-phosphate dehydrogenase [NAD(+)] to synthesize sn-glycerol 3-phosphate. Second, the mitochondrial outer membrane enzyme glycerol-3-phosphate acyltransferase esterifies an acyl-group to the sn-1 position of sn-glycerol 3-phosphate to form 1-acyl-sn-glycerol 3-phosphate (lysophosphatidic acid or LPA). The next three steps are localized to the endoplasmic reticulum membrane. The enzyme 1-acyl-sn-glycerol-3-phosphate acyltransferase converts LPA into phosphatidic acid (1,2-diacyl-sn-glycerol 3-phosphate) by esterifying an acyl-group to the sn-2 position of the glycerol backbone. Next, magnesium-dependent phosphatidate phosphatase catalyzes the conversion of phosphatidic acid into diacylglycerol. Last, the enzyme diacylglycerol O-acyltransferase synthesizes triacylglycerol from diacylglycerol and a fatty acyl-CoA.

Proteins
Glycerol-3-phosphate dehydrogenase [NAD(+)] (Gpd1l, D3ZAP9); Glycerol-3-phosphate acyltransferase 2, mitochondrial (Gpat2, D3ZI76); 1-acylglycerol-3-phosphate O-acyltransferase 1; Lipin 2; Diacylglycerol O-acyltransferase 1 (Dgat1, Q9ERM3)

Metabolites
Coenzyme A; DG(20:0/20:0/0:0); Dihydroxyacetone phosphate; Eicosanoyl-CoA; Eicosatetraenoyl-CoA; Glycerol 3-phosphate; Hydrogen Ion; LPA(20:0/0:0); NAD; NADH; PA(20:0/20:0); Phosphate; TG(20:0/20:0/20:4(8Z,11Z,14Z,17Z)); Water

Reactions
1. NADH + Dihydroxyacetone phosphate + Hydrogen Ion => NAD + Glycerol 3-phosphate; catalysed by Glycerol-3-phosphate dehydrogenase [NAD(+)], cytoplasmic (Gpd1l)
2. Eicosanoyl-CoA + Glycerol 3-phosphate => Coenzyme A + LPA(20:0/0:0); catalysed by Glycerol-3-phosphate acyltransferase 2, mitochondrial (Gpat2)
3. Transport: LPA(20:0/0:0) [Mitochondrial Outer Membrane] => LPA(20:0/0:0) [Endoplasmic Reticulum Membrane]
4. Eicosanoyl-CoA + LPA(20:0/0:0) => Coenzyme A + PA(20:0/20:0); catalysed by 1-acylglycerol-3-phosphate O-acyltransferase 1
5. Water + PA(20:0/20:0) => DG(20:0/20:0/0:0) + Phosphate; catalysed by Lipin 2
6. DG(20:0/20:0/0:0) + Eicosatetraenoyl-CoA => Coenzyme A + TG(20:0/20:0/20:4(8Z,11Z,14Z,17Z)); catalysed by Diacylglycerol O-acyltransferase (Dgat1)

Linked pathways
Glycolysis via Dihydroxyacetone phosphate

References
PMID 15057822, PMID 22673903